One subsystem of GCA_000156175.1 (dienerlab/2026_strain_course), a genome-scale metabolic model of an organism or community that the file does not name: 4 reactions and 4 genes.

1. hydrogen-carbonate:L-glutamine amido-ligase (ADP-forming, carbamate-phosphorylating), EC 6.3.5.5
   H2O + 2 ATP + L-Glutamine + H2CO3 -> Phosphate + 2 H+ + 2 ADP + Carbamoylphosphate + L-Glutamate  (cytosol)
   Genes: GG692710_1_1164 and GG692710_1_1165

2. L-Citrulline:L-aspartate ligase (AMP-forming), EC 6.3.4.5
   ATP + L-Aspartate + Citrulline -> PPi + 2 H+ + AMP + L-Argininosuccinate  (cytosol)
   Genes: GG692710_1_60

3. 2-(Nomega-L-arginino)succinate arginine-lyase (fumarate-forming), EC 4.3.2.1
   L-Argininosuccinate <-> Fumarate + L-Arginine  (cytosol)
   Genes: GG692710_1_61

4. rxn07456, EC 6.3.5.5
   2 ATP + NH3 + H2CO3 -> Phosphate + 2 H+ + 2 ADP + Carbamoylphosphate  (cytosol)
   Genes: GG692710_1_1164 and GG692710_1_1165

Subsystem: ARGSYN-SUCC-PWY